One subsystem of RM11 (cdanielmachado/yeast_36_strains), a genome-scale metabolic model of Saccharomyces cerevisiae S288C: 8 reactions and 4 genes.
The model file names no subsystems; reactions are grouped by the subsystem or pathway that their identifiers have in BiGG, VMH, KEGG or MetaCyc, so a group may be only a fragment of its pathway.

reaction | equation | compartment | EC | gene rule | PMID
Alpha D glucoside glucohydrase | D Gal alpha 1 6D Glucose + H2O -> D-Galactose + D-Glucose | cytosol | 3.2.1.20, 3.2.1.22 | IMA4 | -
Epimelibiose galactohydrolase | Epimelibiose + H2O <-> D-Galactose + D-Mannose | cytosol | 3.2.1.22 | YBR184W | -
1 alpha D Galactosyl myo inositol galactohydrolase | 1 alpha D Galactosyl myo inositol + H2O <-> D-Galactose + Myo-Inositol | cytosol | 3.2.1.22 | YBR184W | -
Galactosylglycerol galactohydrolase | Galactosylglycerol + H2O <-> D-Galactose + Glycerol | cytosol | 3.2.1.22 | YBR184W | -
Melibiitol galactohydrolase | H2O + Melibiitol <-> D-Galactose + D-Sorbitol | cytosol | 3.2.1.22 | YBR184W | -
Galactose 1 phosphate uridylyltransferase | Alpha-D-Galactose 1-phosphate + H+ + UTP <-> Diphosphate + UDPgalactose | cytosol | 2.7.7.10, 2.7.7.64 | GAL7 | -
Raffinose galactohydrolase | H2O + Raffinose -> D-Galactose + Sucrose | cytosol | 3.2.1, 3.2.1.22 | YBR184W | -
Sucrose hydrolyzing enxyme  extracellular | H2O + Sucrose -> D-Fructose + D-Glucose | extracellular space | 2.4.1.10, 2.4.1.4, 2.4.1.9 | SUC2 | -

Subsystem: Galactose metabolism